# One carbon pool by folate - Bacillus subtilis subsp. natto BEST195
KEGG pathway bso00670
Organism: Bacillus subtilis subsp. natto BEST195 (Prokaryotes > Bacteria > Bacilli > Bacillus)
Projected from a reference pathway through KEGG orthologs, so not all of it need apply to this organism.
Class: Metabolism > Metabolism of cofactors and vitamins

## Betaine biosynthesis, choline => betaine (module M00555, complete in this genome)
(1) Choline => Betaine aldehyde. Choline + NAD+ <=> Betaine aldehyde + NADH + H+ (R08557, EC 1.1.1.1). Catalysed by choline dehydrogenase: gbsB (BSNT_09555). Alternatively: Choline + NADP+ <=> Betaine aldehyde + NADPH + H+ (R08558, EC 1.1.1.1). Catalysed by choline dehydrogenase: gbsB.
(2) Betaine aldehyde => Betaine. Betaine aldehyde + NAD+ + H2O <=> Betaine + NADH + 2 H+ (R02565, EC 1.2.1.8). Catalysed by betaine-aldehyde dehydrogenase: gbsA (BSNT_09556). Alternatively: Betaine aldehyde + NADP+ + H2O <=> Betaine + NADPH + 2 H+ (R02566, EC 1.2.1.8). Catalysed by betaine-aldehyde dehydrogenase: gbsA.

## C1-unit interconversion, prokaryotes (module M00140, partly present)
(1) Tetrahydrofolate <=> 5,10-Methylenetetrahydrofolate. 5,10-Methylenetetrahydrofolate + Glycine + H2O <=> Tetrahydrofolate + L-Serine (R00945, EC 2.1.2.1). Catalysed by glycine hydroxymethyltransferase: glyA (BSNT_10344).
(2) 5,10-Methylenetetrahydrofolate <=> 5,10-Methenyltetrahydrofolate. 5,10-Methylenetetrahydrofolate + NADP+ <=> 5,10-Methenyltetrahydrofolate + NADPH (R01220, EC 1.5.1.5). Catalysed by methylenetetrahydrofolate dehydrogenase (NADP+) / methenyltetrahydrofolate cyclohydrolase: folD (BSNT_08865).
(3) 5,10-Methenyltetrahydrofolate <=> 10-Formyltetrahydrofolate. 5,10-Methenyltetrahydrofolate + H2O <=> 10-Formyltetrahydrofolate + H+ (R01655, EC 3.5.4.9). Catalysed by methylenetetrahydrofolate dehydrogenase (NADP+) / methenyltetrahydrofolate cyclohydrolase: folD.
(4) 10-Formyltetrahydrofolate <=> Tetrahydrofolate. Reaction R00943. No gene is listed for this step.

## Further reactions
  L-Cystathionine => L-Cysteine. L-Cystathionine + H2O <=> L-Cysteine + Ammonia + 2-Oxobutanoate (R01001, EC 4.4.1.1). Catalysed by cystathionine gamma-lyase / homocysteine desulfhydrase: yrhB (BSNT_09119).
  L-Methionine => S-Adenosyl-L-methionine. Orthophosphate + Diphosphate + S-Adenosyl-L-methionine <=> ATP + L-Methionine + H2O (R00177, EC 2.5.1.6). Catalysed by S-adenosylmethionine synthetase: metK (BSNT_09478).
  5-Methyltetrahydrofolate <=> Tetrahydrofolate. 5-Methyltetrahydrofolate + L-Homocysteine <=> Tetrahydrofolate + L-Methionine (R00946, EC 2.1.1.13). Catalysed by methionine synthase / methylenetetrahydrofolate reductase (NADH): yitJ (BSNT_07540).
  Tetrahydrofolate <=> 5,10-Methylenetetrahydrofolate. [Protein]-S8-aminomethyldihydrolipoyllysine + Tetrahydrofolate <=> Dihydrolipoylprotein + 5,10-Methylenetetrahydrofolate + Ammonia (R04125, EC 2.1.2.10). Catalysed by glycine cleavage system T protein (aminomethyltransferase): gcvT (BSNT_08894).
  5,10-Methylenetetrahydrofolate <=> Dihydrofolate. dUMP + 5,10-Methylenetetrahydrofolate <=> Dihydrofolate + dTMP (R02101, EC 2.1.1.45). Catalysed by thymidylate synthase: thyA (BSNT_08344).
  Dihydrofolate <=> Tetrahydrofolate. Tetrahydrofolate + NAD+ <=> Dihydrofolate + NADH + H+ (R00936, EC 1.5.1.3). Catalysed by dihydrofolate reductase: dfrA (BSNT_08571).
  Dihydrofolate <=> Tetrahydrofolate. Tetrahydrofolate + NADP+ <=> Dihydrofolate + NADPH + H+ (R00939, EC 1.5.1.3). Catalysed by dihydrofolate reductase: dfrA.
  5,10-Methylenetetrahydrofolate => 5-Methyltetrahydrofolate. 5-Methyltetrahydrofolate + NAD+ <=> 5,10-Methylenetetrahydrofolate + NADH + H+ (R07168, EC 1.5.1.54). Catalysed by methionine synthase / methylenetetrahydrofolate reductase (NADH): yitJ.
  5,10-Methenyltetrahydrofolate => Folinic acid. Folinic acid <=> 5,10-Methenyltetrahydrofolate + H2O (R02300, EC 2.1.2.10). Catalysed by glycine cleavage system T protein (aminomethyltransferase): gcvT.
  Folinic acid => 5,10-Methenyltetrahydrofolate. ATP + Folinic acid + H+ <=> ADP + Orthophosphate + 5,10-Methenyltetrahydrofolate (R02301, EC 6.3.3.2). Catalysed by 5-formyltetrahydrofolate cyclo-ligase: yqgN (BSNT_08932).
  5,10-Methenyltetrahydrofolate => Tetrahydrofolate. 5'-Phosphoribosylglycinamide + 5,10-Methenyltetrahydrofolate + H2O <=> 5'-Phosphoribosyl-N-formylglycinamide + Tetrahydrofolate (R04326, EC 2.1.2.2). Catalysed by phosphoribosylglycinamide formyltransferase 1: purN (BSNT_07027).
  10-Formyltetrahydrofolate => Tetrahydrofolate. 10-Formyltetrahydrofolate + H2O <=> Formate + Tetrahydrofolate (R00944, EC 3.5.1.10). Catalysed by formyltetrahydrofolate deformylase: purU (BSNT_07796).
  10-Formyltetrahydrofolate <=> Tetrahydrofolate. 10-Formyltetrahydrofolate + 5'-Phosphoribosylglycinamide <=> Tetrahydrofolate + 5'-Phosphoribosyl-N-formylglycinamide (R04325, EC 2.1.2.2). Catalysed by phosphoribosylglycinamide formyltransferase 1: purN.
  10-Formyltetrahydrofolate <=> Tetrahydrofolate. 10-Formyltetrahydrofolate + 1-(5'-Phosphoribosyl)-5-amino-4-imidazolecarboxamide <=> Tetrahydrofolate + 1-(5'-Phosphoribosyl)-5-formamido-4-imidazolecarboxamide (R04560, EC 2.1.2.3). Catalysed by phosphoribosylaminoimidazolecarboxamide formyltransferase / IMP cyclohydrolase: purH (BSNT_07028).
  L-Homocysteine => L-Methionine. S-Methyl-L-methionine + L-Homocysteine <=> 2 L-Methionine (R11063, EC 2.1.1.10). Catalysed by homocysteine S-methyltransferase: mmuM (BSNT_06549).
  Folate => Tetrahydrofolate. Tetrahydrofolate + 2 NAD+ <=> Folate + 2 NADH + 2 H+ (R00937, EC 1.5.1.3). Catalysed by dihydrofolate reductase: dfrA.
  Folate => Tetrahydrofolate. Tetrahydrofolate + 2 NADP+ <=> Folate + 2 NADPH + 2 H+ (R00940, EC 1.5.1.3). Catalysed by dihydrofolate reductase: dfrA.
  Folate <=> Dihydrofolate. Dihydrofolate + NAD+ <=> Folate + NADH + H+ (R02235, EC 1.5.1.3). Catalysed by dihydrofolate reductase: dfrA.
  Folate <=> Dihydrofolate. Dihydrofolate + NADP+ <=> Folate + NADPH + H+ (R02236, EC 1.5.1.3). Catalysed by dihydrofolate reductase: dfrA.

## Other genes on the map
  gcvPA (BSNT_08893): glycine dehydrogenase subunit 1 [K00282; EC 1.4.4.2]
  gcvPB (BSNT_08892): glycine dehydrogenase subunit 2 [K00283; EC 1.4.4.2]
  acoL (BSNT_07186): dihydrolipoamide dehydrogenase [K00382; EC 1.8.1.4]
  pdhD (BSNT_07962): dihydrolipoamide dehydrogenase [K00382; EC 1.8.1.4]
  lpdV (BSNT_08838): dihydrolipoamide dehydrogenase [K00382; EC 1.8.1.4]
  gcvH (BSNT_09770): glycine cleavage system protein H [K02437]

## Modules complete in this genome
  Tetrahydrofolate biosynthesis, GTP => THF (M00126)
  Betaine biosynthesis, choline => betaine (M00555)
  Glycine cleavage system (M00621)
